One subsystem of filtered-Reactions.tbl (DriesClose/Validation-PaRMMoSaHN), a genome-scale metabolic model of an organism or community that the file does not name: 4 reactions and 1 gene.

- H2O + L-Methionine → NH3 + MTTL + 2-Oxobutyrate in the cytosol. L-methionine methanethiol-lyase (deaminating;2-oxobutanoate-forming) (EC 4.4.1.11), encoded by NOEMGP_01710.
- H2O + Selenomethionine ⇌ NH3 + 2-Oxobutyrate + Methaneselenol in the cytosol. Selenomethionine methanethiol-lyase (deaminating) (EC 4.4.1.11), encoded by NOEMGP_01710.
- L-Methionine ⇌ MTTL + 2-Aminobut-2-enoate in the cytosol. L-methionine methanethiol-lyase (EC 4.4.1.11), encoded by NOEMGP_01710.
- H2O + 2-Aminobut-2-enoate → NH3 + 2-Oxobutyrate in the cytosol. 2-Aminobut-2-enoate aminohydrolase (spontaneous) (EC 4.4.1.2), encoded by NOEMGP_01710.

Subsystem: L-methionine degradation II